One subsystem of 242231.10 (emmamglass/PATHGENN), a genome-scale metabolic model of Neisseria gonorrhoeae FA 1090: 18 reactions and 15 genes.
The model file names no subsystems; reactions are grouped by the subsystem or pathway that their identifiers have in BiGG, VMH, KEGG or MetaCyc, so a group may be only a fragment of its pathway.
The model names genes by KEGG entries, such as ngo:NGO0321. These are probably homologs, not this organism's own genes.

reaction | equation | compartment | EC | gene rule | PMID
S-Adenosyl-L-Methione:Demethylmenaquinone Methyltransferase | 2dmmq7 + S-Adenosyl-L-methionine <-> mql7 + S-Adenosyl-homocysteine + H+ | cytosol | 2.1.1.163 | ngo:NGO0321 | -
R08774 | 2-Polyprenyl-6-methoxy-1,4-benzoquinone + S-Adenosyl-L-methionine <-> 2-Polyprenyl-3-methyl-6-methoxy-1,4-benzoquinone + S-Adenosyl-homocysteine + H+ | cytosol | 2.1.1.201 | ngo:NGO0321 | -
S-adenosyl-L-methione:demethylmenaquinol methyltransferase | Demethylmenaquinol + S-Adenosyl-L-methionine <-> Menaquinol + S-Adenosyl-homocysteine + H+ | cytosol | 2.1.1.163 | ngo:NGO0321 | -
R05614 | 2-Octaprenyl-3-methyl-5-hydroxy-6-methoxy-1,4-benzoquinone + S-Adenosyl-L-methionine <-> Ubiquinone-8 + S-Adenosyl-homocysteine + 3 H+ | cytosol | 2.1.1.64 | ngo:NGO2074 or ccn:H924_05950 | -
S-Adenosyl-L-Methionine:3-(All-Trans-Octaprenyl)Benzene-1,2-Diol 2-O-Methyltransferase | 2-Octaprenyl-6-hydroxyphenol + S-Adenosyl-L-methionine <-> 2-Octaprenyl-6-methoxyphenol + S-Adenosyl-homocysteine + H+ | cytosol | 2.1.1.222 | ngo:NGO2074 or ccn:H924_05950 | -
S-Adenosyl-L-Methionine:3-Polyprenylcatechol 1-O-Methyltransferase; | 3-Polyprenylcatechol + S-Adenosyl-L-methionine <-> 2-Polyprenyl-6-methoxyphenol + S-Adenosyl-homocysteine + H+ | cytosol | 2.1.1.-, 2.1.1.222 | ngo:NGO2074 or ccn:H924_05950 | -
R08781 | 2-Polyprenyl-3-methyl-5-hydroxy-6-methoxy-1,4-benzoquinone + S-Adenosyl-L-methionine <-> S-Adenosyl-homocysteine + Q | cytosol | 2.1.1.114, 2.1.1.64 | ngo:NGO2074 or ccn:H924_05950 | -
R08773 | O2 + 2-Polyprenyl-6-methoxyphenol <-> 2-Polyprenyl-6-methoxy-1,4-benzoquinone + H2O | cytosol | 1.14.13.- | gca:Galf_0141 | -
Nadh:Menaquinone Oxidoreductase | NADH + H+ + mql7 <-> NAD + Menaquinol | cytosol | 1.6.5.2 | meth:MBMB1_1731 or esj:SJ05684_b55300 or dat:HRM2_16600 | -
rxn03397_c | 2-Octaprenyl-6-methoxy-1,4-benzoquinone + S-Adenosyl-L-methionine -> 2-Octaprenyl-3-methyl-6-methoxy-1,4-benzoquinone + S-Adenosyl-homocysteine + H+ | cytosol | 2.1.1.201 | ngo:NGO0321 | -
rxn04674 | Demethylphylloquinone + S-Adenosyl-L-methionine -> Vitamin K1 + S-Adenosyl-homocysteine + H+ | cytosol | 2.1.1.163 | ngo:NGO0321 | -
Tyrosine Transaminase | L-Tyrosine + 2-Oxoglutarate <-> p-hydroxyphenylpyruvate + L-Glutamate | cytosol | 2.6.1.1, 2.6.1.5, 2.6.1.57 | ngo:NGO1241 or ngo:NGO1329 or ngk:NGK_1713 | -
chorismate pyruvate-lyase (4-hydroxybenzoate-forming) | Chorismate -> Pyruvate + 4-Hydroxybenzoate | cytosol | 4.1.3.40 | ngk:NGK_0459 | -
All-Trans-Octaprenyl-Diphosphate:4-Hydroxybenzoate 3-Octaprenyltransferase | 4-Hydroxybenzoate + Farnesylfarnesylgeraniol -> 3-Octaprenyl-4-hydroxybenzoate + PPi + H+ | cytosol | 2.5.1.-, 2.5.1.39 | ngo:NGO0312 | -
Polyisopentenylpyrolinate:4-hydroxybenzoate nonaprenyltransferase | Polyprenyl diphosphate + 4-Hydroxybenzoate <-> 4-Hydroxy-3-polyprenylbenzoate + PPi + H+ | cytosol | 2.5.1.-, 2.5.1.39 | ngo:NGO0312 | -
4-hydroxy-3-polyprenylbenzoate carboxy-lyase | 2-Polyprenylphenol + CO2 <-> H+ + 4-Hydroxy-3-polyprenylbenzoate | cytosol | 4.1.1.- | ngo:NGO1345 or ngk:NGK_2616 | -
rxn03394 | 2-Octaprenylphenol + NADPH + O2 + H+ -> 2-Octaprenyl-6-hydroxyphenol + H2O + NADP | cytosol | 1.14.13.- | ngk:NGK_2066 | -
2-polyprenylphenol,NADPH:oxygen oxidoreductase (6-hydroxylating) | NADPH + O2 + H+ + 2-Polyprenylphenol <-> H2O + NADP + 3-Polyprenylcatechol | cytosol | - | ngk:NGK_2066 | -

Subsystem: Ubiquinone and other terpenoid-quinone biosynthesis